Path2Models BMID000000142350: Glyoxylate and dicarboxylate metabolism
Organism: Megamonas hypermegale ART12/1
14 reactions and 18 genes.
The model assigns no subsystems; reactions are grouped by the KEGG pathway of their KEGG reaction, so a group may be only a fragment of its pathway. Arrows are two-way because the pipeline did not curate directions.

1. isocitrate hydro-lyase (cis-aconitate-forming), EC 4.2.1.3
   H2O + cis-aconitate(3-) <=> isocitrate(3-)  (intracellular)
   Genes: MHY_29120

2. citrate hydro-lyase (cis-aconitate-forming), EC 4.2.1.3, 4.2.1.4
   H2O + cis-aconitate(3-) <=> citrate  (intracellular)
   Genes: MHY_29120

3. acetyl-CoA:oxaloacetate C-acetyltransferase (thioester-hydrolysing), EC 2.3.3.1, 2.3.3.3, 4.1.3.7
   H2O + acetyl-CoA(4-) + oxaloacetate <=> H(+) + CoA + citrate  (intracellular)
   Genes: MHY_29140

4. ATP:(R)-glycerate 3-phosphotransferase, EC 2.7.1.31
   H(+) + 3-phospho-D-glycerate + ADP <=> D-glycerate + ATP  (intracellular)
   Genes: MHY_28400

5. (R)-Methylmalonyl-CoA CoA-carbonylmutase, EC 5.4.99.2
   succinyl-CoA(5-) <=> (R)-methylmalonyl-CoA(5-)  (intracellular)
   Genes: MHY_07470 or MHY_07480 or MHY_14060 or MHY_14070

6. Methylmalonyl-CoA epimerase, EC 5.1.99.1
   (R)-methylmalonyl-CoA(5-) <=> (S)-methylmalonyl-CoA(5-)  (intracellular)
   Genes: MHY_07440 or MHY_07450

7. 4-hydroxy-2-oxoglutarate glyoxylate-lyase (pyruvate-forming), EC 4.1.1.3, 4.1.2.14, 4.1.3.16
   pyruvate + glyoxylate <=> 4-hydroxy-2-oxoglutarate(2-)  (intracellular)
   Genes: MHY_20800

8. 2-Phosphoglycolate phosphohydrolase, EC 3.1.3.18
   H2O + 2-phosphonatoglycolate(3-) <=> glycolate + phosphate  (intracellular)
   Genes: MHY_01480 or MHY_03160 or MHY_08350

9. (2S)-ethylmalonyl-CoA epimerase, EC 5.1.99.1
   (2S)-ethylmalonyl-CoA <=> (S)-ethylmalonyl-CoA  (intracellular)
   Genes: MHY_07440 or MHY_07450

10. (S)-malate:NAD+ oxidoreductase, EC 1.1.1.299, 1.1.1.37, 1.1.1.38
   H(+) + NADH(2-) + oxaloacetate <=> NAD(+) + (S)-malate  (intracellular)
   Genes: MHY_19490

11. 1,2-Ethanediol:NAD+ oxidoreductase, EC 1.1.1.77
   H(+) + NADH(2-) + glycolaldehyde <=> ethylene glycol + NAD(+)  (intracellular)
   Genes: MHY_22270

12. glycine synthase, EC 1.4.4.2, 1.8.1.4, 2.1.2.10
   glycine + (6S)-5,6,7,8-tetrahydrofolate + NAD(+) <=> NADH(2-) + CO(2) + NH4(+) + (6R)-5,10-methylenetetrahydrofolate  (intracellular)
   Genes: MHY_28900 or MHY_28910

13. 5,10-Methylenetetrahydrofolate:glycine hydroxymethyltransferase, EC 2.1.2.1
   (6R)-5,10-methylenetetrahydrofolate + H2O + glycine <=> L-serine + (6S)-5,6,7,8-tetrahydrofolate  (intracellular)
   Genes: MHY_07050 or MHY_28910

14. L-Serine:glyoxylate aminotransferase, EC 2.6.1.45
   L-serine + glyoxylate <=> glycine + 3-hydroxypyruvate  (intracellular)
   Genes: MHY_07050

Genes: MHY_29120, MHY_29140, MHY_19490, MHY_28400, MHY_07050, MHY_28910, MHY_07470, MHY_07480, MHY_14060, MHY_14070, MHY_07440, MHY_07450, MHY_20800, MHY_22270, MHY_01480, MHY_03160, MHY_08350, MHY_28900